Inositol phosphate metabolism in Lactobacillus fermentum IFO 3956
Subsystem of AGORA2 Lactobacillus fermentum IFO 3956, a genome-scale metabolic model of Lactobacillus fermentum IFO 3956, version 2.01. It holds 3 reactions and 1 gene.
Reactions are grouped by the subsystem they have in other AGORA2 strains.

reaction | equation | compartment | EC | gene rule | PMID
MI1PP: Myo-Inositol 1-Phosphatase | Water + 1D-myo-inositol 1-phosphate(2-) → myo-inositol + hydrogenphosphate | cytoplasm | 3.1.3.25 | 334390.12.peg.676 | -
MI3PP: Myo-Inositol 3-Phosphatase | Water + 1D-myo-inositol 3-phosphate(2-) → myo-inositol + hydrogenphosphate | cytoplasm | 3.1.3.25 | 334390.12.peg.676 | -
MI4PP: Myo-Inositol 4-Phosphatase | Water + 1D-myo-inositol 4-phosphate(2-) → myo-inositol + hydrogenphosphate | cytoplasm | 3.1.3.25 | 334390.12.peg.676 | -